# Propanoate metabolism - Streptococcus pneumoniae INV104 (serotype 1)
KEGG pathway sni00640
Organism: Streptococcus pneumoniae INV104 (serotype 1) (Prokaryotes > Bacteria > Bacilli > Streptococcus)
Genes are placed on KEGG's reference pathway by orthology. The organism may not use every step.
Class: Metabolism > Carbohydrate metabolism

Reactions:
Propanoyl phosphate <=> Propanoyl-CoA. Propanoyl-CoA + Orthophosphate <=> Propanoyl phosphate + CoA (R00921, EC 2.3.1.8). Catalysed by phosphate acetyltransferase: pta (INV104_09520).
2-Oxobutanoate <=> Propanoyl-CoA. 2-Oxobutanoate + CoA <=> Propanoyl-CoA + Formate (R06987, EC 2.3.1.54). Catalysed by formate C-acetyltransferase: pfl (INV104_03960).
Enzyme N6-(dihydrolipoyl)lysine => Enzyme N6-(lipoyl)lysine. Enzyme N6-(dihydrolipoyl)lysine + NAD+ <=> Enzyme N6-(lipoyl)lysine + NADH + H+ (R07618, EC 1.8.1.4). Catalysed by dihydrolipoyl dehydrogenase: acoL (INV104_10020).
Propanoate <=> Propanoyl phosphate. ATP + Propanoate <=> ADP + Propanoyl phosphate (R01353, EC 2.7.2.1). Catalysed by acetate kinase: ackA (INV104_17610).
Acetyl-CoA => Malonyl-CoA. ATP + Acetyl-CoA + HCO3- <=> ADP + Orthophosphate + Malonyl-CoA (R00742, EC 6.4.1.2). Catalysed by acetyl-CoA carboxylase, biotin carboxylase subunit: accC (INV104_03670); acetyl-CoA carboxylase carboxyl transferase subunit alpha: accA (INV104_03690); acetyl-CoA carboxylase carboxyl transferase subunit beta: accD (INV104_03680); acetyl-CoA carboxylase biotin carboxyl carrier protein: fabE (INV104_03650).
2-Hydroxybutanoic acid <=> 2-Oxobutanoate. 2-Hydroxybutanoic acid + NAD+ <=> 2-Oxobutanoate + NADH + H+ (R01000, EC 1.1.1.27). Catalysed by L-lactate dehydrogenase: ldh (INV104_10480).
Hydroxyacetone => Propane-1,2-diol. Propane-1,2-diol + NAD+ <=> Hydroxyacetone + NADH + H+ (R10717, EC 1.1.1.6). Catalysed by glycerol dehydrogenase: gldA (INV104_02140).
(S)-Lactaldehyde <=> Methylglyoxal. (S)-Lactaldehyde + NAD+ <=> Methylglyoxal + NADH + H+ (R10715, EC 1.1.1.6). Catalysed by glycerol dehydrogenase: gldA.
